# Cardiolipin Biosynthesis CL(15:0/18:0/18:0/i-22:0) (SMP0662288)

Organism: Rattus norvegicus
Category: Metabolite Pathway / Metabolic
Propagated by homology from SMP0221772

## Summary
Cardiolipin (CL) is an important component of the inner mitochondrial membrane where it constitutes about 20% of the total lipid composition. It is essential for the optimal function of numerous enzymes that are involved in mitochondrial energy metabolism (Wikipedia). Cardiolipin biosynthesis occurs mainly in the mitochondria, but there also exists an alternative synthesis route for CDP-diacylglycerol that takes place in the endoplasmic reticulum. This second route may supplement this pathway. All membrane-localized enzymes are coloured dark green in the image. First, dihydroxyacetone phosphate (or glycerone phosphate) from glycolysis is used by the cytosolic enzyme glycerol-3-phosphate dehydrogenase [NAD(+)] to synthesize sn-glycerol 3-phosphate. Second, the mitochondrial outer membrane enzyme glycerol-3-phosphate acyltransferase esterifies an acyl-group to the sn-1 position of sn-glycerol 3-phosphate to form 1-acyl-sn-glycerol 3-phosphate (lysophosphatidic acid or LPA). Third, the enzyme 1-acyl-sn-glycerol-3-phosphate acyltransferase converts LPA into phosphatidic acid (PA or 1,2-diacyl-sn-glycerol 3-phosphate) by esterifying an acyl-group to the sn-2 position of the glycerol backbone. PA is then transferred to the inner mitochondrial membrane to continue cardiolipin synthesis. Fourth, magnesium-dependent phosphatidate cytidylyltransferase catalyzes the conversion of PA into CDP-diacylglycerol. Fifth, CDP-diacylglycerol--glycerol-3-phosphate 3-phosphatidyltransferase synthesizes phosphatidylglycerophosphate (PGP). Sixth, phosphatidylglycerophosphatase and protein-tyrosine phosphatase dephosphorylates PGP to form phosphatidylglycerol (PG). Last, cardiolipin synthase catalyzes the synthesis of cardiolipin by transferring a phosphatidyl group from a second CDP-diacylglycerol to PG. It requires a divalent metal cation cofactor.

## References
PMID 15057822, PMID 22673903, PMID 15489334, PMID 15632090